Lipopolysaccharide biosynthesis in Gluconobacter oxydans 621H
Subsystem of KBase model GCF_000011685.1, a genome-scale metabolic model of Gluconobacter oxydans 621H. It holds 18 reactions and 10 genes.
The model file names no subsystems; reactions are grouped by the subsystem or pathway that their identifiers have in BiGG, VMH, KEGG or MetaCyc, so a group may be only a fragment of its pathway.

1. phosphoenolpyruvate:D-arabinose-5-phosphate C-(1-carboxyvinyl)transferase (phosphate-hydrolysing, 2-carboxy-2-oxoethyl-forming) (rxn02331_c0), EC 2.5.1.55, 4.1.2.16
   H2O + Phosphoenolpyruvate + D-Arabinose5-phosphate -> Phosphate + 3-Deoxy-D-manno-octulosonate8-phosphate  (cytosol)
   Genes: GOX_RS12705

2. 3-Deoxy-D-manno-octulosonate-8-phosphate 8-phosphohydrolase (rxn02404_c0), EC 3.1.3.45
   H2O + 3-Deoxy-D-manno-octulosonate8-phosphate -> Phosphate + KDO  (cytosol)

3. CTP:3-deoxy-D-manno-octulosonate cytidylyltransferase (rxn02405_c0), EC 2.7.7.38
   CTP + KDO -> PPi + H+ + CMP-KDO  (cytosol)
   Genes: GOX_RS01455

4. CMP-3-deoxy-D-manno-oct-2-ulosonate:(KDO)-lipid IVA 3-deoxy-D-manno-oct-2-ulosonate transferase (rxn03439_c0), EC 2.4.99.13
   CMP-KDO + KDO-lipid IV(A) -> CMP + H+ + kdo2-lipid iva  (cytosol)

5. Endotoxin Synthesis (lauroyl transferase) (rxn06865_c0), EC 2.3.1.-, 2.3.1.241
   kdo2-lipid iva + Dodecanoyl-ACP -> Lauroyl-KDO2-lipid IV(A) + ACP  (cytosol)
   Genes: GOX_RS11185

6. Endotoxin Synthesis (myristoyl transferase) (rxn06848_c0), EC 2.3.1.-
   Lauroyl-KDO2-lipid IV(A) + Myristoyl-ACP -> kdo2-lipid a + ACP  (cytosol)

7. CMP-3-deoxy-D-manno-oct-2-ulosonate:lipid IVA 3-deoxy-D-manno-oct-2-ulosonate transferase (rxn03182_c0), EC 2.4.99.12
   CMP-KDO + Lipid IV(A) -> CMP + H+ + KDO-lipid IV(A)  (cytosol)

8. (R)-3-Hydroxytetradecanoly-[acyl-carrier-protein]:UDP-N-acetyl-glucosamine 3-O-(3-hydroxytetradecanoyl)transferase (rxn06729_c0), EC 2.3.1.129
   UDP-N-acetylglucosamine + H+ + HMA -> UDP-3-O-(beta-hydroxymyristoyl)-N-acetylglucosamine + ACP  (cytosol)
   Genes: GOX_RS10360

9. UDP-3-O-[(3R)-3-hydroxymyristoyl]-N-acetylglucosamine amidohydrolase (rxn03146_c0), EC 3.5.1.108
   H2O + UDP-3-O-(beta-hydroxymyristoyl)-N-acetylglucosamine <-> Acetate + UDP-3-O-(beta-hydroxymyristoyl)-D-glucosamine  (cytosol)
   Genes: GOX_RS01970

10. (3R)-3-hydroxymyristoyl-[acyl-carrier protein]:UDP-3-O-[(3R)-3-hydroxymyristoyl]-alpha-D-glucosamine N-acetyltransferase (rxn06723_c0), EC 2.3.1.191
   UDP-3-O-(beta-hydroxymyristoyl)-D-glucosamine + HMA -> UDP-2,3-bis(3-hydroxytetradecanoyl)glucosamine + ACP  (cytosol)
   Genes: GOX_RS10350

11. UDP-2,3-bis(3-hydroxytetradecanoyl)glucosamine:2,3-bis-(3-hydroxytetradecanoyl)-alpha-D-glucosaminyl-1-phosphate 2,3-bis(3-hydroxytetradecanoyl)-glucosaminyltransferase (rxn03159_c0), EC 2.4.1.182
   UDP-2,3-bis(3-hydroxytetradecanoyl)glucosamine + Lipid X <-> UDP + Lipid A disaccharide  (cytosol)
   Genes: GOX_RS02450

12. ATP:2,3,2',3'-tetrakis(3-hydroxytetradecanoyl)-D-glucosaminyl-beta-D-1,6-glucosaminyl-alpha-phosphate 4-O'-phosphotransferase (rxn03181_c0), EC 2.7.1.130
   ATP + Lipid A disaccharide <-> ADP + H+ + Lipid IV(A)  (cytosol)
   Genes: GOX_RS11190

13. UDP-2,3-bis[(3R)-3-hydroxymyristoyl]-alpha-D-glucosamine 2,3-bis[(3R)-3-hydroxymyristoyl]-beta-D-glucosaminyl 1-phosphate phosphohydrolase (rxn03130_c0), EC 3.6.1.54
   H2O + UDP-2,3-bis(3-hydroxytetradecanoyl)glucosamine -> 2 H+ + UMP + Lipid X  (cytosol)

14. D-glycero-beta-D-manno-heptose-7-phosphate aldose-ketose-isomerase (rxn03917_c0), EC 5.3.1.28
   Sedoheptulose7-phosphate -> D-Glycero-D-manno-heptose7-phosphate  (cytosol)

15. ATP:D-glycero-beta-D-manno-heptose 7-phosphate 1-phosphotransferase (rxn03918_c0), EC 2.7.1.167
   ATP + D-Glycero-D-manno-heptose7-phosphate -> ADP + H+ + D-Glycero-D-manno-heptose1-7-bisphosphate  (cytosol)

16. D-glycero-beta-D-manno-heptose 1,7-bisphosphate 7-phosphohydrolase (rxn03919_c0), EC 3.1.3.82
   H2O + D-Glycero-D-manno-heptose1-7-bisphosphate -> Phosphate + D-Glycero-D-manno-heptose1-phosphate  (cytosol)
   Genes: GOX_RS09285

17. ATP:D-glycero-beta-D-manno-heptose 1-phosphate adenylyltransferase (rxn03916_c0), EC 2.7.7.70
   ATP + D-Glycero-D-manno-heptose1-phosphate -> PPi + ADP-D-glycero-D-manno-heptose  (cytosol)

18. ADP-D-glycero-D-manno-heptose 6-epimerase (rxn03511_c0), EC 5.1.3.20
   ADP-D-glycero-D-manno-heptose <-> ADP-L-glycero-D-manno-heptose  (cytosol)
   Genes: GOX_RS06845